A KEGG organism pathway
Organism: Pseudoalteromonas sp. KAN5 (Prokaryotes > Bacteria > other Gammaproteobacteria > Pseudoalteromonas)
Projected from a reference pathway through KEGG orthologs, so not all of it need apply to this organism.
Only part of this genome's gene assignments is listed here.

## Reactions
  4-Fumarylacetoacetate => Fumarate + Acetoacetate. Acetoacetate + Fumarate <=> 4-Fumarylacetoacetate + H2O (R01364, EC 3.7.1.2). Catalysed by fumarylacetoacetase: fahA (KAN5_04150).

Name of this pathway: Styrene degradation - Pseudoalteromonas sp. KAN5
KEGG pathway pska00643
Class: Metabolism > Xenobiotics biodegradation and metabolism
